One subsystem of 46679.0 (lanl/friendlyNets), a genome-scale metabolic model of Pseudomonas mucidolens: 6 reactions and 8 genes.
The model file names no subsystems; reactions are grouped by the subsystem or pathway that their identifiers have in BiGG, VMH, KEGG or MetaCyc, so a group may be only a fragment of its pathway.

1. Galactitol:NAD+ 2-oxidoreductase, EC 1.1.1.16
   Dulcose + NAD <=> D-Tagatose + NADH + H+  (cytosol)
   Genes: SDU98152.1

2. D-Galactonate hydro-lyase, EC 4.2.1.6
   D-Galactonate => 2-Dehydro-3-deoxy-D-galactonate + H2O  (cytosol)
   Genes: SDV08488.1

3. ATP:2-dehydro-3-deoxy-galactonokinase, EC 2.7.1.178, 2.7.1.58
   ATP + 2-Dehydro-3-deoxy-D-galactonate => 2-Dehydro-3-deoxy-D-galactonate 6-phosphate + ADP + H+  (cytosol)
   Genes: SDV08500.1

4. 2-dehydro-3-deoxy-D-galactonate-6-phosphate D-glyceraldehyde-3-phosphate-lyase (pyruvate-forming), EC 4.1.2.21, 4.1.2.55
   2-Dehydro-3-deoxy-D-galactonate 6-phosphate <=> Pyruvate + Glyceraldehyde3-phosphate  (cytosol)
   Genes: SDV08493.1

5. UDPglucose 4-epimerase, EC 5.1.3.2
   UDP-glucose <=> UDP-galactose  (cytosol)
   Genes: SDU99290.1 or SDU87677.1 or SDU95813.1

6. N-Acetyl-D-galactosamine 6-phosphate amidohydrolase, EC 3.5.1.25
   N-Acetyl-D-galactosamine 6-phosphate + H2O <=> D-Galactosamine 6-phosphate + Acetate  (cytosol)
   Genes: SDV03550.1

Subsystem: Galactose metabolism